YH_bin_32_pep (JianfengLiu1/Biohydrogen_GEMs_iMeta): Tyrosine, Tryptophan, and Phenylalanine Metabolism
Organism: an organism or community that the file does not name
21 reactions and 25 genes.
The model file names no subsystems; reactions are grouped by the subsystem or pathway that their identifiers have in BiGG, VMH, KEGG or MetaCyc, so a group may be only a fragment of its pathway.

1. 3-deoxy-D-arabino-heptulosonate 7-phosphate synthetase, EC 2.5.1.54
   D-Erythrose 4-phosphate + H2O + Phosphoenolpyruvate => 2-Dehydro-3-deoxy-D-arabino-heptonate 7-phosphate + Phosphate  (cytosol)
   Genes: YH_bin_32_GM000394 or YH_bin_32_GM000600 or YH_bin_32_GM001325

2. 3-dehydroquinate synthase, EC 4.2.3.4
   2-Dehydro-3-deoxy-D-arabino-heptonate 7-phosphate => 3-Dehydroquinate + Phosphate  (cytosol)
   Genes: YH_bin_32_GM000399

3. 3-dehydroquinate dehydratase, irreversible, EC 4.2.1.10
   3-Dehydroquinate => 3-Dehydroshikimate + H2O  (cytosol)
   Genes: YH_bin_32_GM001555 or YH_bin_32_GM001673

4. Shikimate dehydrogenase, EC 1.1.1.25, 1.1.1.282
   3-Dehydroshikimate + H+ + NADPH <=> NADP+ + Shikimate  (cytosol)
   Genes: YH_bin_32_GM001694

5. Shikimate kinase, EC 2.7.1.71
   ATP + Shikimate => ADP + H+ + Shikimate 5-phosphate  (cytosol)
   Genes: YH_bin_32_GM001690

6. 3-phosphoshikimate 1-carboxyvinyltransferase, EC 2.5.1.19
   Phosphoenolpyruvate + Shikimate 5-phosphate <=> 5-O-(1-Carboxyvinyl)-3-phosphoshikimate + Phosphate  (cytosol)
   Genes: YH_bin_32_GM000400

7. Chorismate synthase, EC 4.2.3.5
   5-O-(1-Carboxyvinyl)-3-phosphoshikimate => Chorismate + Phosphate  (cytosol)
   Genes: YH_bin_32_GM001691

8. Anthranilate synthase, EC 4.1.3.27
   Chorismate + L-Glutamine => Anthranilate + L-Glutamate + H+ + Pyruvate  (cytosol)
   Genes: YH_bin_32_GM001612 or (YH_bin_32_GM001611 and YH_bin_32_GM001612)

9. Anthranilate phosphoribosyltransferase, EC 2.4.2.18
   Anthranilate + 5-Phospho-alpha-D-ribose 1-diphosphate => Diphosphate + N-(5-Phospho-D-ribosyl)anthranilate  (cytosol)
   Genes: YH_bin_32_GM001612

10. Phosphoribosylanthranilate isomerase (irreversible), EC 5.3.1.24
   N-(5-Phospho-D-ribosyl)anthranilate => 1-(2-Carboxyphenylamino)-1-deoxy-D-ribulose 5-phosphate  (cytosol)
   Genes: YH_bin_32_GM000599

11. Indole-3-glycerol-phosphate synthase, EC 4.1.1.48
   1-(2-Carboxyphenylamino)-1-deoxy-D-ribulose 5-phosphate + H+ => C'-(3-Indolyl)-glycerol 3-phosphate + CO2 + H2O  (cytosol)
   Genes: YH_bin_32_GM000598 or YH_bin_32_GM000712 or YH_bin_32_GM001612

12. Tryptophan synthase (indoleglycerol phosphate), EC 4.2.1.20
   C'-(3-Indolyl)-glycerol 3-phosphate + L-Serine => Glyceraldehyde 3-phosphate + H2O + L-Tryptophan  (cytosol)
   Genes: YH_bin_32_GM000709 or (YH_bin_32_GM000709 and YH_bin_32_GM000710) or (YH_bin_32_GM000710 and YH_bin_32_GM001613)

13. Tryptophanase (L-tryptophan), EC 4.1.99.1
   H2O + L-Tryptophan <=> Indole + Ammonium + Pyruvate  (cytosol)
   Genes: YH_bin_32_GM001241

14. Tryptophan synthase (indole), EC 4.2.1.122, 4.2.1.20
   Indole + L-Serine => H2O + L-Tryptophan  (cytosol)
   Genes: YH_bin_32_GM000709

15. Tryptophan synthase (indoleglycerol phosphate), EC 4.1.2.8, 4.2.1.20
   C'-(3-Indolyl)-glycerol 3-phosphate => Glyceraldehyde 3-phosphate + Indole  (cytosol)
   Genes: YH_bin_32_GM000709 or YH_bin_32_GM000710

16. Phenylalanine transaminase, EC 2.6.1.1, 2.6.1.5, 2.6.1.57, 2.6.1.9
   2-Oxoglutarate + L-Phenylalanine <=> L-Glutamate + Phenylpyruvate  (cytosol)
   Genes: YH_bin_32_GM000654 or YH_bin_32_GM000659 or YH_bin_32_GM001251

17. Tyrosine transaminase, EC 2.6.1.1, 2.6.1.5, 2.6.1.57, 2.6.1.9
   2-Oxoglutarate + L-Tyrosine <=> 3-(4-Hydroxyphenyl)pyruvate + L-Glutamate  (cytosol)
   Genes: YH_bin_32_GM000654 or YH_bin_32_GM000659 or YH_bin_32_GM001251

18. Chorismate mutase, EC 5.4.99.5
   Chorismate => Prephenate  (cytosol)
   Genes: YH_bin_32_GM000395 or YH_bin_32_GM000600 or YH_bin_32_GM002412

19. Prephenate dehydrogenase, EC 1.3.1.12
   NAD+ + Prephenate => 3-(4-Hydroxyphenyl)pyruvate + CO2 + NADH  (cytosol)
   Genes: YH_bin_32_GM001324

20. Prephenate dehydrogenase  NADP, EC 1.3.1.13
   NADP+ + Prephenate => 3-(4-Hydroxyphenyl)pyruvate + CO2 + NADPH  (cytosol)
   Genes: YH_bin_32_GM001324

21. Prephenate dehydratase, EC 4.2.1.51, 4.2.1.91
   H+ + Prephenate => CO2 + H2O + Phenylpyruvate  (cytosol)
   Genes: YH_bin_32_GM000395

Genes: YH_bin_32_GM001612, YH_bin_32_GM001611, YH_bin_32_GM000395, YH_bin_32_GM000600, YH_bin_32_GM002412, YH_bin_32_GM001691, YH_bin_32_GM000394, YH_bin_32_GM001325, YH_bin_32_GM000399, YH_bin_32_GM001555, YH_bin_32_GM001673, YH_bin_32_GM000598, YH_bin_32_GM000712, YH_bin_32_GM000654, YH_bin_32_GM000659, YH_bin_32_GM001251, YH_bin_32_GM001324, YH_bin_32_GM000599, YH_bin_32_GM000400, YH_bin_32_GM001694, YH_bin_32_GM001690, YH_bin_32_GM001241, YH_bin_32_GM000709, YH_bin_32_GM000710, YH_bin_32_GM001613